Riboflavin metabolism in an organism or community that the file does not name
Subsystem of SRR9206226.asm1 (Gibbons-Lab/2021_microbiome_course_data), a genome-scale metabolic model of an organism or community that the file does not name. It holds 3 reactions and 5 genes.
The model file names no subsystems; reactions are grouped by the subsystem or pathway that their identifiers have in BiGG, VMH, KEGG or MetaCyc, so a group may be only a fragment of its pathway.

1. Acid phosphatase (FMN) (ACP1_FMN), EC 3.1.3.102, 3.1.3.2
   FMN C17H19N4O9P + H2O → Phosphate + Riboflavin C17H20N4O6  (cytosol)
   Genes: k141_38_175 or k141_9_164

2. GTP cyclohydrolase II (GTPCII)
   GTP + 3 H2O → 2 5 Diamino 6 hydroxy 4 5 phosphoribosylamino pyrimidine + Formate + 2 H+ + Diphosphate  (cytosol)
   Genes: k141_21_173

3. Diaminohydroxyphosphoribosylaminopyrimidine deaminase (DHPPDA)
   2 5 Diamino 6 hydroxy 4 5 phosphoribosylamino pyrimidine + H2O + H+ → 5-Amino-6-(5'-phosphoribosylamino)uracil + Ammonium  (cytosol)
   Genes: k141_12_55 or k141_9_243

Genes: k141_38_175, k141_9_164, k141_12_55, k141_9_243, k141_21_173